One subsystem of Stanieria-Cyanosphaera (paromita98/RECONSTRUCTION-OF-GENOME-SCALE-METABOLIC-MODEL), a genome-scale metabolic model of Stanieria cyanosphaera: 10 reactions and 1 gene.

1. murein D,D-carboxypeptidase (murein5p5p) (periplasm), EC 3.4.16.4
   H2O + two linked disacharide pentapeptide murein units (uncrosslinked, middle of chain) <=> D-Alanine + two linked disacharide pentapeptide and tetrapeptide murein units (uncrosslinked, middle of chain)  (cytosol)
   Genes: NC_019748_1_2509441_2507792

2. murein D,D-carboxypeptidase (murein5px4p) (periplasm), EC 3.4.16.4
   D-Alanine + two disacharide linked murein units, tetrapeptide corsslinked tetrapeptide (A2pm->D-ala) (middle of chain) => H2O + two disacharide linked murein units, pentapeptide crosslinked tetrapeptide (A2pm->D-ala) (middle of chain)  (cytosol)
   Genes: NC_019748_1_2509441_2507792

3. murein L,D-carboxypeptidase (murein5px4p) (periplasm), EC 3.4.17.13
   H2O + two disacharide linked murein units, pentapeptide crosslinked tetrapeptide (A2pm->D-ala) (middle of chain) <=> Ala-Ala + two disacharide linked murein units, tripeptide crosslinked tetrapeptide (A2pm->D-ala) (middle of chain)  (cytosol)

4. murein L,D-carboxypeptidase (murein5p5p) (periplasm), EC 3.4.17.13
   H2O + two linked disacharide pentapeptide murein units (uncrosslinked, middle of chain) <=> Ala-Ala + two linked disacharide pentapeptide and tripeptide murein units (uncrosslinked, middle of chain)  (cytosol)

5. murein D,D-carboxypeptidase (murein5p3p) (periplasm), EC 3.4.16.4
   H2O + two linked disacharide pentapeptide and tripeptide murein units (uncrosslinked, middle of chain) <=> D-Alanine + two linked disacharide tetrapeptide and tripeptide murein units (uncrosslinked, middle of chain)  (cytosol)
   Genes: NC_019748_1_2509441_2507792

6. murein D,D-carboxypeptidase (murein5px4px4p) (periplasm), EC 3.4.16.4
   D-Alanine + three disacharide linked murein units (tetrapeptide crosslinked tetrapeptide (A2pm->D-ala) & tetrapeptide corsslinked tetrapeptide (A2pm->D-ala)) (middle of chain) => H2O + three disacharide linked murein units (pentapeptide crosslinked tetrapeptide (A2pm->D-ala) tetrapeptide corsslinked tetrapeptide (A2pm->D-ala)) (middle of chain)  (cytosol)
   Genes: NC_019748_1_2509441_2507792

7. murein D,D-carboxypeptidase (murein5p4p) (periplasm), EC 3.4.16.4
   H2O + two linked disacharide pentapeptide and tetrapeptide murein units (uncrosslinked, middle of chain) <=> D-Alanine + two linked disacharide tetrapeptide murein units (uncrosslinked, middle of chain)  (cytosol)
   Genes: NC_019748_1_2509441_2507792

8. murein L,D-carboxypeptidase (murein4p4p) (periplasm), EC 3.4.17.13
   H2O + two linked disacharide tetrapeptide murein units (uncrosslinked, middle of chain) <=> D-Alanine + two linked disacharide tetrapeptide and tripeptide murein units (uncrosslinked, middle of chain)  (cytosol)

9. murein L,D-carboxypeptidase (murein4p3p) (periplasm), EC 3.4.17.13
   H2O + two linked disacharide tetrapeptide and tripeptide murein units (uncrosslinked, middle of chain) <=> D-Alanine + two linked disacharide tripeptide murein units (uncrosslinked, middle of chain)  (cytosol)

10. murein L,D-carboxypeptidase (murein5px3p) (periplasm), EC 3.4.17.13
   H2O + two disacharide linked murein units, pentapeptide corsslinked tripeptide (A2pm->A2pm) (middle of chain) => Ala-Ala + two disacharide linked murein units, tripeptide crosslinked tripeptide (A2pm->A2pm) (middle of chain)  (cytosol)

Subsystem: peptidoglycan maturation (meso-diaminopimelate containing)